Reduced_model_CF_ZeLa_P2_Bio147 (LewisLabUCSD/iCHO3K): INTRACELLULAR DEMAND
Organism: an organism or community that the file does not name
2 reactions.

Boundary reactions, Golgi apparatus, leaves the system: IgG.
Boundary reactions, endoplasmic reticulum, leaves the system: glycophosphatidylinositol (gpi) signal sequence (c-terminal peptide).